Pathway: Tyrosine metabolism - Moraxella catarrhalis 25240
KEGG pathway mcs00350
Organism: Moraxella catarrhalis 25240 (Prokaryotes > Bacteria > other Gammaproteobacteria > Moraxella)
The steps and any description are KEGG's general ones. This genome's genes are matched to them by orthology.
Class: Metabolism > Amino acid metabolism

[Tyrosine degradation, tyrosine => homogentisate (module M00044, partly present)]
1) L-Tyrosine <=> 3-(4-Hydroxyphenyl)pyruvate. L-Tyrosine + 2-Oxoglutarate <=> 3-(4-Hydroxyphenyl)pyruvate + L-Glutamate (R00734, EC 2.6.1.57, 2.6.1.9). Catalysed by histidinol-phosphate aminotransferase: hisC (DR90_214); aromatic-amino-acid transaminase: tyrB (DR90_153).
2) 3-(4-Hydroxyphenyl)pyruvate => Homogentisate. 3-(4-Hydroxyphenyl)pyruvate + Oxygen <=> Homogentisate + CO2 (R02521, EC 1.13.11.27). Catalysed by 4-hydroxyphenylpyruvate dioxygenase: DR90_883.
3) Homogentisate => 4-Maleylacetoacetate. Reaction R02519. No gene is listed for this step.
4) 4-Maleylacetoacetate => 4-Fumarylacetoacetate. Reaction R03181. No gene is listed for this step.
5) 4-Fumarylacetoacetate => Acetoacetate + Fumarate. Acetoacetate + Fumarate <=> 4-Fumarylacetoacetate + H2O (R01364, EC 3.7.1.2). Catalysed by fumarylacetoacetate (FAA) hydrolase: DR90_1064.

[Further reactions]
3-Fumarylpyruvate => Pyruvate + Fumarate. 3-Fumarylpyruvate + H2O <=> Fumarate + Pyruvate (R01085, EC 3.7.1.20). Catalysed by fumarylpyruvate hydrolase: DR90_995.
Succinate semialdehyde => Succinate. Succinate semialdehyde + NAD+ + H2O <=> Succinate + NADH + H+ (R00713, EC 1.2.1.16). Catalysed by succinate-semialdehyde dehydrogenase / glutarate-semialdehyde dehydrogenase: gabD (DR90_1152).
Succinate semialdehyde => Succinate. Succinate semialdehyde + NADP+ + H2O <=> Succinate + NADPH + H+ (R00714, EC 1.2.1.16, 1.2.1.79). Catalysed by succinate-semialdehyde dehydrogenase / glutarate-semialdehyde dehydrogenase: gabD.
3,4-Dihydroxyphenylethyleneglycol <=> 3,4-Dihydroxymandelaldehyde. 3,4-Dihydroxyphenylethyleneglycol + NAD+ <=> 3,4-Dihydroxymandelaldehyde + NADH + H+ (R04880, EC 1.1.1.1). Catalysed by S-(hydroxymethyl)glutathione dehydrogenase / alcohol dehydrogenase: DR90_1463.
